One subsystem of SRR22360839_bin.14 (ParkinsonLab/Chicken_microbiome), a genome-scale metabolic model of an organism or community that the file does not name: 4 reactions and 1 gene.

reaction | equation | compartment | EC | gene rule | PMID
D-glucose-6-phosphate aldose-ketose-isomerase | D-glucose-6-phosphate ⇌ D-fructose-6-phosphate | cytosol | 5.3.1.9 | k141_49768_2584_1562 | -
beta-D-Glucose 6-phosphate ketol-isomerase | beta-D-Glucose 6-phosphate ⇌ D-fructose-6-phosphate | cytosol | 5.3.1.9 | k141_49768_2584_1562 | -
alpha-D-Glucose 6-phosphate ketol-isomerase | D-glucose-6-phosphate ⇌ beta-D-Glucose 6-phosphate | cytosol | 5.3.1.9 | k141_49768_2584_1562 | -
alpha-D-Glucose 6-phosphate ketol-isomerase | 6-O-phosphonato-alpha-D-glucopyranose ⇌ 6-O-phosphonato-beta-D-fructofuranose | cytosol | 5.3.1.9 | k141_49768_2584_1562 | -

Subsystem: starch biosynthesis